Pathway: Cationic antimicrobial peptide (CAMP) resistance - Staphylococcus aureus subsp. aureus LGA251 (MRSA)
KEGG pathway suf01503
Organism: Staphylococcus aureus subsp. aureus LGA251 (MRSA) (Prokaryotes > Bacteria > Bacilli > Staphylococcus)
Derived from the reference map by orthology, which does not show that the pathway is active here.
Class: Human Diseases > Drug resistance: antimicrobial

Cationic antimicrobial peptides (CAMPs) play an important role in host defense against microbial infection and are key components of the innate immune response. These are found among all classes of life ranging from prokaryotes to humans. In addition to the natural peptides, thousands of synthetic variants have been produced. CAMPs weaken the integrity of the bacterial inner and outer membranes and subsequently kill bacterial cells. On the other hand, bacteria have developed a number of mechanisms against CAMPs. These resistance mechanisms include decreased affinity to CAMPs by substitution of anionic cell surface constituents with cationic molecules; biosynthesis and crosslinking of cell envelope components; external trapping mechanisms that bind or neutralize the CAMPs by direct secretion of proteins, or the release of CAMPs binding molecules from the host cell surface; membrane efflux pumps; and production of peptidases.

Interactions and regulation (reference wiring, genes placed by orthology):
- Polymyxin B (INN) activates graS.
- graS activates graR.
- graR induces expression of dltA, dltB, dltC, dltD, mprF, vraF and vraG.
- dltD binds dltB.
- aur inhibits LL-37.
- vraG binds vraF.
- dltC binds D-Alanine.

Genes:
- SARLGA251_15340: putative N-acetylmuramoyl-L-alanine amidase [K01448; EC 3.5.1.28]
- htrA1 (SARLGA251_16180): putative protease [K04771; EC 3.4.21.107]
- graS (SARLGA251_05930): sensor histidine kinase GraS [K19077; EC 2.7.13.3]
- graR (SARLGA251_05920): response regulator protein GraR [K19078]
- dltA (SARLGA251_08500): D-alanine-D-alanyl carrier protein ligase [K03367; EC 6.1.1.13]
- dltB (SARLGA251_08510): putative activated D-alanine transport protein [K03739]
- dltC (SARLGA251_08520): D-alanyl carrier protein [K14188; EC 6.1.1.13]
- dltD (SARLGA251_08530): putative lipoteichoic acid biosynthesis protein [K03740]
- mprF (SARLGA251_12690): putative membrane protein [K14205; EC 2.3.2.3]
- vraF (SARLGA251_05940): putative ABC transporter protein [K19079]
- vraG (SARLGA251_05950): putative ABC transporter permease [K19080]
- aur (SARLGA251_24090): zinc metalloproteinase aureolysin precursor [K01401; EC 3.4.24.29]

Modules complete in this genome:
- Cationic antimicrobial peptide (CAMP) resistance, dltABCD operon (M00725)
- Cationic antimicrobial peptide (CAMP) resistance, lysyl-phosphatidylglycerol (L-PG) synthase MprF (M00726)
- Cationic antimicrobial peptide (CAMP) resistance, VraFG transporter (M00730)
